Pathway: Metabolic pathways - Candidatus Chlamydia sanziniae (part 2 of 3)
KEGG pathway csaz01100
Organism: Candidatus Chlamydia sanziniae (Prokaryotes > Bacteria > Chlamydiota > Chlamydia)
Projected from a reference pathway through KEGG orthologs, so not all of it need apply to this organism.

## KDO2-lipid A biosynthesis, Raetz pathway, LpxL-LpxM type (module M00060, partly present)
7. 2,3,2'3'-Tetrakis(3-hydroxytetradecanoyl)-D-glucosaminyl-1,6-beta-D-glucosamine 1,4'-bisphosphate <=> 3-Deoxy-D-manno-octulosonyl-lipid IV(A). 2,3,2'3'-Tetrakis(3-hydroxytetradecanoyl)-D-glucosaminyl-1,6-beta-D-glucosamine 1,4'-bisphosphate + CMP-3-deoxy-D-manno-octulosonate <=> 3-Deoxy-D-manno-octulosonyl-lipid IV(A) + CMP (R04658, EC 2.4.99.12). Catalysed by 3-deoxy-D-manno-octulosonic-acid transferase: Cs308_0768.
8. 3-Deoxy-D-manno-octulosonyl-lipid IV(A) <=> KDO2-lipid IVA. 3-Deoxy-D-manno-octulosonyl-lipid IV(A) + CMP-3-deoxy-D-manno-octulosonate <=> KDO2-lipid IVA + CMP (R05074, EC 2.4.99.13). Catalysed by 3-deoxy-D-manno-octulosonic-acid transferase: Cs308_0768.
9. KDO2-lipid IVA <=> Lauroyl-KDO2-lipid IV(A). Dodecanoyl-[acyl-carrier protein] + KDO2-lipid IVA <=> Lauroyl-KDO2-lipid IV(A) + Acyl-carrier protein (R05146, EC 2.3.1.241). Catalysed by Kdo2-lipid IVA lauroyltransferase/acyltransferase: Cs308_0713.
10. Lauroyl-KDO2-lipid IV(A) <=> KDO2-lipid A. Reaction R05075. No gene is listed for this step.

## Gluconeogenesis, oxaloacetate => fructose-6P (module M00003, partly present)
1. Oxaloacetate <=> Phosphoenolpyruvate. GTP + Oxaloacetate <=> GDP + Phosphoenolpyruvate + CO2 (R00431, EC 4.1.1.32). Catalysed by phosphoenolpyruvate carboxykinase (GTP): Cs308_0476. Alternatively: ITP + Oxaloacetate <=> IDP + Phosphoenolpyruvate + CO2 (R00726, EC 4.1.1.32). Catalysed by phosphoenolpyruvate carboxykinase (GTP): Cs308_0476.
2. Phosphoenolpyruvate <=> 2-Phospho-D-glycerate. Reaction R00658 (Cs308_0429), as in step 5 of module M00002.
3. 2-Phospho-D-glycerate <=> 3-Phospho-D-glycerate. Reaction R01518 (Cs308_0487), as in step 4 of module M00002.
4. 3-Phospho-D-glycerate <=> 3-Phospho-D-glyceroyl phosphate. Reaction R01512 (Cs308_0313), as in step 3 of module M00002.
5. 3-Phospho-D-glyceroyl phosphate <=> D-Glyceraldehyde 3-phosphate. Reaction R01061 (Cs308_0254), as in step 2 of module M00002.
6. D-Glyceraldehyde 3-phosphate <=> Glycerone phosphate. Reaction R01015 (Cs308_0038), as in step 1 of module M00002.
7. Glycerone phosphate + D-Glyceraldehyde 3-phosphate <=> D-Fructose 1,6-bisphosphate. Reaction R01068 (Cs308_0856), as in step 5 of module M00165.
8. D-Fructose 1,6-bisphosphate <=> D-Fructose 6-phosphate. Reaction R00762. No gene is listed for this step.

## C5 isoprenoid biosynthesis, non-mevalonate pathway (module M00096, partly present)
1. D-Glyceraldehyde 3-phosphate + Pyruvate <=> 1-Deoxy-D-xylulose 5-phosphate. Pyruvate + D-Glyceraldehyde 3-phosphate <=> 1-Deoxy-D-xylulose 5-phosphate + CO2 (R05636, EC 2.2.1.7). Catalysed by 1-deoxy-D-xylulose-5-phosphate synthase: Cs308_0043.
2. 1-Deoxy-D-xylulose 5-phosphate <=> 2-C-Methyl-D-erythritol 4-phosphate. 2-C-Methyl-D-erythritol 4-phosphate + NADP+ <=> 1-Deoxy-D-xylulose 5-phosphate + NADPH + H+ (R05688, EC 1.1.1.267). Catalysed by 1-deoxy-D-xylulose-5-phosphate reductoisomerase: Cs308_0917.
3. 2-C-Methyl-D-erythritol 4-phosphate <=> 4-(Cytidine 5'-diphospho)-2-C-methyl-D-erythritol. 2-C-Methyl-D-erythritol 4-phosphate + CTP <=> 4-(Cytidine 5'-diphospho)-2-C-methyl-D-erythritol + Diphosphate (R05633, EC 2.7.7.60). Catalysed by 2-C-methyl-D-erythritol 4-phosphate cytidylyltransferase: Cs308_0208.
4. 4-(Cytidine 5'-diphospho)-2-C-methyl-D-erythritol <=> 2-Phospho-4-(cytidine 5'-diphospho)-2-C-methyl-D-erythritol. 4-(Cytidine 5'-diphospho)-2-C-methyl-D-erythritol + ATP <=> 2-Phospho-4-(cytidine 5'-diphospho)-2-C-methyl-D-erythritol + ADP (R05634, EC 2.7.1.148). Catalysed by 4-diphosphocytidyl-2-C-methyl-D-erythritol kinase: Cs308_0578.
5. 2-Phospho-4-(cytidine 5'-diphospho)-2-C-methyl-D-erythritol <=> 2-C-Methyl-D-erythritol 2,4-cyclodiphosphate. 2-Phospho-4-(cytidine 5'-diphospho)-2-C-methyl-D-erythritol <=> 2-C-Methyl-D-erythritol 2,4-cyclodiphosphate + CMP (R05637, EC 4.6.1.12). Catalysed by 2-C-methyl-D-erythritol 2,4-cyclodiphosphate synthase: Cs308_0171.
6. 2-C-Methyl-D-erythritol 2,4-cyclodiphosphate <=> 1-Hydroxy-2-methyl-2-butenyl 4-diphosphate. 2-C-Methyl-D-erythritol 2,4-cyclodiphosphate + 2 Reduced ferredoxin <=> 1-Hydroxy-2-methyl-2-butenyl 4-diphosphate + H2O + 2 Oxidized ferredoxin (R08689, EC 1.17.7.1). Catalysed by (E)-4-hydroxy-3-methylbut-2-enyl-diphosphate synthase: Cs308_0936. Alternatively: 1-Hydroxy-2-methyl-2-butenyl 4-diphosphate + H2O + Oxidized flavodoxin <=> 2-C-Methyl-D-erythritol 2,4-cyclodiphosphate + Reduced flavodoxin (R10859, EC 1.17.7.3). Catalysed by (E)-4-hydroxy-3-methylbut-2-enyl-diphosphate synthase: Cs308_0936.
7. 1-Hydroxy-2-methyl-2-butenyl 4-diphosphate <=> Isopentenyl diphosphate. 1-Hydroxy-2-methyl-2-butenyl 4-diphosphate + 2 Reduced ferredoxin + 2 H+ <=> Isopentenyl diphosphate + 2 Oxidized ferredoxin + H2O (R05884, EC 1.17.7.4). Catalysed by 4-hydroxy-3-methylbut-2-en-1-yl diphosphate reductase: Cs308_0640.
8. Isopentenyl diphosphate <=> Dimethylallyl diphosphate. Reaction R01123. No gene is listed for this step.

## Pimeloyl-ACP biosynthesis, BioC-BioH pathway, malonyl-ACP => pimeloyl-ACP (module M00572, partly present)
1. Malonyl-[acyl-carrier protein] <=> Malonyl-[acp] methyl ester. Reaction R09543. No gene is listed for this step.
2. Malonyl-[acp] methyl ester <=> 3-Ketoglutaryl-[acp] methyl ester. Malonyl-[acp] methyl ester + Malonyl-[acyl-carrier protein] <=> 3-Ketoglutaryl-[acp] methyl ester + CO2 + Acyl-carrier protein (R10115, EC 2.3.1.179). Catalysed by 3-oxoacyl-[acyl-carrier-protein] synthase II: Cs308_0544.
3. 3-Ketoglutaryl-[acp] methyl ester <=> 3-Hydroxyglutaryl-[acp] methyl ester. 3-Ketoglutaryl-[acp] methyl ester + NADPH + H+ <=> 3-Hydroxyglutaryl-[acp] methyl ester + NADP+ (R10116, EC 1.1.1.100). Catalysed by 3-oxoacyl-[acyl-carrier protein] reductase: Cs308_0868.
4. 3-Hydroxyglutaryl-[acp] methyl ester <=> Enoylglutaryl-[acp] methyl ester. 3-Hydroxyglutaryl-[acp] methyl ester <=> Enoylglutaryl-[acp] methyl ester + H2O (R10117, EC 4.2.1.59). Catalysed by 3-hydroxyacyl-[acyl-carrier-protein] dehydratase: Cs308_0282.
5. Enoylglutaryl-[acp] methyl ester <=> Glutaryl-[acp] methyl ester. Enoylglutaryl-[acp] methyl ester + NADPH + H+ <=> Glutaryl-[acp] methyl ester + NADP+ (R10118, EC 1.3.1.10). Catalysed by enoyl-[acyl-carrier protein] reductase I: Cs308_0968.
6. Glutaryl-[acp] methyl ester <=> 3-Ketopimeloyl-[acp] methyl ester. Glutaryl-[acp] methyl ester + Malonyl-[acyl-carrier protein] <=> 3-Ketopimeloyl-[acp] methyl ester + CO2 + Acyl-carrier protein (R10119, EC 2.3.1.179). Catalysed by 3-oxoacyl-[acyl-carrier-protein] synthase II: Cs308_0544.
7. 3-Ketopimeloyl-[acp] methyl ester <=> 3-Hydroxypimeloyl-[acp] methyl ester. 3-Ketopimeloyl-[acp] methyl ester + NADPH + H+ <=> 3-Hydroxypimeloyl-[acp] methyl ester + NADP+ (R10120, EC 1.1.1.100). Catalysed by 3-oxoacyl-[acyl-carrier protein] reductase: Cs308_0868.
8. 3-Hydroxypimeloyl-[acp] methyl ester <=> Enoylpimeloyl-[acp] methyl ester. 3-Hydroxypimeloyl-[acp] methyl ester <=> Enoylpimeloyl-[acp] methyl ester + H2O (R10121, EC 4.2.1.59). Catalysed by 3-hydroxyacyl-[acyl-carrier-protein] dehydratase: Cs308_0282.
9. Enoylpimeloyl-[acp] methyl ester <=> Pimeloyl-[acyl-carrier protein] methyl ester. Enoylpimeloyl-[acp] methyl ester + NADPH + H+ <=> Pimeloyl-[acyl-carrier protein] methyl ester + NADP+ (R10122, EC 1.3.1.10). Catalysed by enoyl-[acyl-carrier protein] reductase I: Cs308_0968.
10. Pimeloyl-[acyl-carrier protein] methyl ester <=> Pimeloyl-[acyl-carrier protein]. Reaction R09725. No gene is listed for this step.

## Tetrahydrofolate biosynthesis, mediated by ribA and trpF, GTP => THF (module M00840, partly present)
1. GTP <=> 2,5-Diamino-6-(5-phospho-D-ribosylamino)pyrimidin-4(3H)-one. GTP + 4 H2O <=> Formate + 2,5-Diamino-6-(5-phospho-D-ribosylamino)pyrimidin-4(3H)-one + 2 Orthophosphate (R00425, EC 3.5.4.25). Catalysed by 3,4-dihydroxy 2-butanone 4-phosphate synthase / GTP cyclohydrolase II: Cs308_0497.
2. 2,5-Diamino-6-(5-phospho-D-ribosylamino)pyrimidin-4(3H)-one <=> Dihydroneopterin phosphate. Reaction R11072. No gene is listed for this step.
3. Dihydroneopterin phosphate <=> 7,8-Dihydroneopterin. Reaction R04621. No gene is listed for this step.
4. 7,8-Dihydroneopterin <=> 6-(Hydroxymethyl)-7,8-dihydropterin. 7,8-Dihydroneopterin <=> Glycolaldehyde + 6-(Hydroxymethyl)-7,8-dihydropterin (R03504, EC 4.1.2.25). Catalysed by 7,8-dihydroneopterin aldolase/epimerase/oxygenase: Cs308_0389.
5. 6-(Hydroxymethyl)-7,8-dihydropterin <=> 6-Hydroxymethyl-7,8-dihydropterin diphosphate. ATP + 6-(Hydroxymethyl)-7,8-dihydropterin <=> AMP + 6-Hydroxymethyl-7,8-dihydropterin diphosphate (R03503, EC 2.7.6.3). Catalysed by 2-amino-4-hydroxy-6-hydroxymethyldihydropteridine diphosphokinase / dihydropteroate synthase: Cs308_0390.
6. From the product of step 4: 6-(Hydroxymethyl)-7,8-dihydropterin <=> Dihydropteroate. 6-(Hydroxymethyl)-7,8-dihydropterin + 4-Aminobenzoate <=> Dihydropteroate + H2O (R03066, EC 2.5.1.15). Catalysed by 2-amino-4-hydroxy-6-hydroxymethyldihydropteridine diphosphokinase / dihydropteroate synthase: Cs308_0390.
7. From the product of step 5: 6-Hydroxymethyl-7,8-dihydropterin diphosphate <=> Dihydropteroate. 6-Hydroxymethyl-7,8-dihydropterin diphosphate + 4-Aminobenzoate <=> Diphosphate + Dihydropteroate (R03067, EC 2.5.1.15). Catalysed by 2-amino-4-hydroxy-6-hydroxymethyldihydropteridine diphosphokinase / dihydropteroate synthase: Cs308_0390.
8. Dihydropteroate <=> Dihydrofolate. ATP + Dihydropteroate + L-Glutamate <=> ADP + Orthophosphate + Dihydrofolate (R02237, EC 6.3.2.12, 6.3.2.17). Catalysed by dihydrofolate synthase / folylpolyglutamate synthase: Cs308_0392.
9. Dihydrofolate <=> Tetrahydrofolate. Tetrahydrofolate + NAD+ <=> Dihydrofolate + NADH + H+ (R00936, EC 1.5.1.3). Catalysed by dihydrofolate reductase: Cs308_0391. Alternatively: Tetrahydrofolate + NADP+ <=> Dihydrofolate + NADPH + H+ (R00939, EC 1.5.1.3). Catalysed by dihydrofolate reductase: Cs308_0391.

## Heme biosynthesis, bacteria, glutamyl-tRNA => coproporphyrin III => heme (module M00926, partly present)
1. L-Glutamyl-tRNA(Glu) <=> (S)-4-Amino-5-oxopentanoate. Reaction R04109 (Cs308_0349), as in step 2 of module M00121.
2. (S)-4-Amino-5-oxopentanoate <=> 5-Aminolevulinate. Reaction R02272 (Cs308_0750), as in step 3 of module M00121.
3. 5-Aminolevulinate <=> Porphobilinogen. Reaction R00036 (Cs308_0376), as in step 4 of module M00121.
4. Porphobilinogen <=> Hydroxymethylbilane. Reaction R00084 (Cs308_0011), as in step 5 of module M00121.
5. Hydroxymethylbilane <=> Uroporphyrinogen III. Reaction R03165 (Cs308_0146), as in step 6 of module M00121.
6. Uroporphyrinogen III <=> Coproporphyrinogen III. Reaction R03197 (Cs308_0518), as in step 7 of module M00121.
7. Coproporphyrinogen III <=> Coproporphyrin III. Coproporphyrinogen III + 3 Oxygen <=> Coproporphyrin III + 3 Hydrogen peroxide (R04178, EC 1.3.3.15). Catalysed by protoporphyrinogen/coproporphyrinogen III oxidase: Cs308_0516.
8. Coproporphyrin III <=> Fe-coproporphyrin III. Fe-coproporphyrin III + 2 H+ <=> Coproporphyrin III + Fe2+ (R11329, EC 4.99.1.9). Catalysed by protoporphyrin/coproporphyrin ferrochelatase: Cs308_0231.
9. Fe-coproporphyrin III <=> Heme. Reaction R11522. No gene is listed for this step.

## Lysine biosynthesis, DAP aminotransferase pathway, aspartate => lysine (module M00527, partly present)
1. L-Aspartate <=> 4-Phospho-L-aspartate. ATP + L-Aspartate <=> ADP + 4-Phospho-L-aspartate (R00480, EC 2.7.2.4). Catalysed by aspartate kinase: Cs308_0671.
2. 4-Phospho-L-aspartate <=> L-Aspartate 4-semialdehyde. L-Aspartate 4-semialdehyde + Orthophosphate + NADP+ <=> 4-Phospho-L-aspartate + NADPH + H+ (R02291, EC 1.2.1.11). Catalysed by aspartate-semialdehyde dehydrogenase: Cs308_0670.
3. L-Aspartate 4-semialdehyde <=> (2S,4S)-4-Hydroxy-2,3,4,5-tetrahydrodipicolinate. L-Aspartate 4-semialdehyde + Pyruvate <=> (2S,4S)-4-Hydroxy-2,3,4,5-tetrahydrodipicolinate + H2O (R10147, EC 4.3.3.7). Catalysed by 4-hydroxy-tetrahydrodipicolinate synthase: Cs308_0672.
4. (2S,4S)-4-Hydroxy-2,3,4,5-tetrahydrodipicolinate <=> 2,3,4,5-Tetrahydrodipicolinate. 2,3,4,5-Tetrahydrodipicolinate + NAD+ + H2O <=> (2S,4S)-4-Hydroxy-2,3,4,5-tetrahydrodipicolinate + NADH + H+ (R04198, EC 1.17.1.8). Catalysed by 4-hydroxy-tetrahydrodipicolinate reductase: Cs308_0669. Alternatively: 2,3,4,5-Tetrahydrodipicolinate + NADP+ + H2O <=> (2S,4S)-4-Hydroxy-2,3,4,5-tetrahydrodipicolinate + NADPH + H+ (R04199, EC 1.17.1.8). Catalysed by 4-hydroxy-tetrahydrodipicolinate reductase: Cs308_0669.
5. 2,3,4,5-Tetrahydrodipicolinate <=> LL-2,6-Diaminoheptanedioate. LL-2,6-Diaminoheptanedioate + 2-Oxoglutarate <=> 2,3,4,5-Tetrahydrodipicolinate + L-Glutamate + H2O (R07613, EC 2.6.1.83). Catalysed by LL-diaminopimelate aminotransferase: Cs308_0115.
6. LL-2,6-Diaminoheptanedioate <=> meso-2,6-Diaminoheptanedioate (R02735, EC 5.1.1.7). Catalysed by diaminopimelate epimerase: Cs308_0143.
7. meso-2,6-Diaminoheptanedioate <=> L-Lysine. Reaction R00451. No gene is listed for this step.

## UDP-MurNAc biosynthesis, Fru-6P => UDP-MurNAc (module M00995, partly present)
1. D-Fructose 6-phosphate <=> D-Glucosamine 6-phosphate. Reaction R00768 (Cs308_0592), as in step 1 of module M00909.
2. D-Glucosamine 6-phosphate <=> alpha-D-Glucosamine 1-phosphate. Reaction R02060 (Cs308_0591), as in step 2 of module M00909.
3. alpha-D-Glucosamine 1-phosphate <=> N-Acetyl-alpha-D-glucosamine 1-phosphate. Reaction R05332 (Cs308_0381), as in step 3 of module M00909.
4. N-Acetyl-alpha-D-glucosamine 1-phosphate <=> UDP-N-acetyl-alpha-D-glucosamine. Reaction R00416 (Cs308_0481), as in step 4 of module M00909.
5. UDP-N-acetyl-alpha-D-glucosamine <=> UDP-N-acetyl-3-(1-carboxyvinyl)-D-glucosamine. Phosphoenolpyruvate + UDP-N-acetyl-alpha-D-glucosamine <=> UDP-N-acetyl-3-(1-carboxyvinyl)-D-glucosamine + Orthophosphate (R00660, EC 2.5.1.7). Catalysed by UDP-N-acetylglucosamine 1-carboxyvinyltransferase: Cs308_0198.
6. UDP-N-acetyl-3-(1-carboxyvinyl)-D-glucosamine <=> UDP-N-acetylmuramate. UDP-N-acetylmuramate + NAD+ <=> UDP-N-acetyl-3-(1-carboxyvinyl)-D-glucosamine + NADH + H+ (R03191, EC 1.3.1.98). Catalysed by UDP-N-acetylmuramate dehydrogenase: Cs308_0607. Alternatively: UDP-N-acetylmuramate + NADP+ <=> UDP-N-acetyl-3-(1-carboxyvinyl)-D-glucosamine + NADPH + H+ (R03192, EC 1.3.1.98). Catalysed by UDP-N-acetylmuramate dehydrogenase: Cs308_0607.

## Riboflavin biosynthesis, plants and bacteria, GTP => riboflavin/FMN/FAD (module M00125, partly present)
1. GTP <=> 2,5-Diamino-6-(5-phospho-D-ribosylamino)pyrimidin-4(3H)-one. Reaction R00425 (Cs308_0497), as in step 1 of module M00840.
2. 2,5-Diamino-6-(5-phospho-D-ribosylamino)pyrimidin-4(3H)-one <=> 5-Amino-6-(5'-phosphoribosylamino)uracil. 2,5-Diamino-6-(5-phospho-D-ribosylamino)pyrimidin-4(3H)-one + H2O <=> 5-Amino-6-(5'-phosphoribosylamino)uracil + Ammonia (R03459, EC 3.5.4.26). Catalysed by diaminohydroxyphosphoribosylaminopyrimidine deaminase / 5-amino-6-(5-phosphoribosylamino)uracil reductase: Cs308_0496.
3. 5-Amino-6-(5'-phosphoribosylamino)uracil <=> 5-Amino-6-(5'-phospho-D-ribitylamino)uracil. 5-Amino-6-(5'-phospho-D-ribitylamino)uracil + NADP+ <=> 5-Amino-6-(5'-phosphoribosylamino)uracil + NADPH + H+ (R03458, EC 1.1.1.193). Catalysed by diaminohydroxyphosphoribosylaminopyrimidine deaminase / 5-amino-6-(5-phosphoribosylamino)uracil reductase: Cs308_0496.
4. 5-Amino-6-(5'-phospho-D-ribitylamino)uracil <=> 5-Amino-6-(1-D-ribitylamino)uracil. Reaction R07280. No gene is listed for this step.
5. New starting compound: D-Ribulose 5-phosphate <=> L-3,4-Dihydroxybutan-2-one 4-phosphate. D-Ribulose 5-phosphate <=> L-3,4-Dihydroxybutan-2-one 4-phosphate + Formate (R07281, EC 4.1.99.12). Catalysed by 3,4-dihydroxy 2-butanone 4-phosphate synthase / GTP cyclohydrolase II: Cs308_0497.
6. 5-Amino-6-(1-D-ribitylamino)uracil + L-3,4-Dihydroxybutan-2-one 4-phosphate <=> 6,7-Dimethyl-8-(D-ribityl)lumazine. 5-Amino-6-(1-D-ribitylamino)uracil + L-3,4-Dihydroxybutan-2-one 4-phosphate <=> 6,7-Dimethyl-8-(D-ribityl)lumazine + 2 H2O + Orthophosphate (R04457, EC 2.5.1.78). Catalysed by 6,7-dimethyl-8-ribityllumazine synthase: Cs308_0498.
7. 6,7-Dimethyl-8-(D-ribityl)lumazine <=> Riboflavin. 2 6,7-Dimethyl-8-(D-ribityl)lumazine <=> Riboflavin + 5-Amino-6-(1-D-ribitylamino)uracil (R00066, EC 2.5.1.9). Catalysed by riboflavin synthase: Cs308_0156.
8. Riboflavin <=> FMN. Reaction R00549. No gene is listed for this step.
9. FMN <=> FAD. Reaction R00161. No gene is listed for this step.

## Pyrimidine deoxyribonucleotide biosynthesis, UDP => dTTP (module M00938, partly present)
1. UDP <=> dUDP. Reaction R02018 (Cs308_0603, Cs308_0604), as in step 7 of module M00053.
2. dUDP <=> dUTP. Reaction R02331 (Cs308_0248), as in step 8 of module M00053.
3. dUTP <=> dUMP. dUTP + H2O <=> dUMP + Diphosphate (R02100, EC 3.6.1.23). Catalysed by dUTP diphosphatase: Cs308_0004.
4. dUMP <=> dTMP. Reaction R02101 or R06613. No gene is listed for this step.
5. dTMP <=> dTDP. ATP + dTMP <=> ADP + dTDP (R02094, EC 2.7.4.9). Catalysed by dTMP kinase: Cs308_0848.
6. dTDP <=> dTTP. ATP + dTDP <=> ADP + dTTP (R02093, EC 2.7.4.6). Catalysed by nucleoside-diphosphate kinase: Cs308_0248.

## Fatty acid biosynthesis, initiation (module M00082, partly present)
1. Acetyl-CoA <=> Malonyl-CoA. ATP + Acetyl-CoA + HCO3- <=> ADP + Orthophosphate + Malonyl-CoA (R00742, EC 6.4.1.2). Catalysed by acetyl-CoA carboxylase, biotin carboxylase subunit: Cs308_0800; acetyl-CoA carboxylase carboxyl transferase subunit beta: Cs308_0005; acetyl-CoA carboxylase biotin carboxyl carrier protein: Cs308_0799.
2. Malonyl-CoA <=> Malonyl-[acyl-carrier protein]. Malonyl-CoA + Acyl-carrier protein <=> CoA + Malonyl-[acyl-carrier protein] (R01626, EC 2.3.1.39). Catalysed by [acyl-carrier-protein] S-malonyltransferase: Cs308_0869.
3. From the substrate of step 1: Acetyl-CoA <=> Acetyl-[acyl-carrier protein]. Reaction R01624. No gene is listed for this step.
4. Acetyl-[acyl-carrier protein] + Malonyl-[acyl-carrier protein] <=> Acetoacetyl-[acp]. Reaction R04355 (Cs308_0544), as in step 1 of module M00083.
Alternative to steps 3-4: Acetyl-CoA + Malonyl-[acyl-carrier protein] <=> Acetoacetyl-[acp]. Acetyl-CoA + Malonyl-[acyl-carrier protein] <=> Acetoacetyl-[acp] + CoA + CO2 (R10707, EC 2.3.1.180). Catalysed by 3-oxoacyl-[acyl-carrier-protein] synthase III: Cs308_0870.

## Adenine ribonucleotide degradation, AMP => Urate (module M00958, partly present)
1. AMP <=> IMP. Reaction R00181. No gene is listed for this step.
2. IMP <=> Inosine. IMP + H2O <=> Inosine + Orthophosphate (R01126, EC 3.1.3.5). Catalysed by 5'/3'-nucleotidase: Cs308_0839.
3. From the substrate of step 1: AMP <=> Adenosine. AMP + H2O <=> Adenosine + Orthophosphate (R00183, EC 3.1.3.5). Catalysed by 5'/3'-nucleotidase: Cs308_0839.
4. Adenosine <=> Inosine. Adenosine + H2O <=> Inosine + Ammonia (R01560, EC 3.5.4.4). Catalysed by purine-nucleoside/S-methyl-5'-thioadenosine phosphorylase / adenosine deaminase: Cs308_0937.
5. Inosine <=> Hypoxanthine. Inosine + Orthophosphate <=> Hypoxanthine + alpha-D-Ribose 1-phosphate (R01863, EC 2.4.2.1). Catalysed by purine-nucleoside/S-methyl-5'-thioadenosine phosphorylase / adenosine deaminase: Cs308_0937.
6. Hypoxanthine <=> Xanthine. Reaction R01768 or R01769. No gene is listed for this step.
7. Xanthine <=> Urate. Reaction R02103 or R02107. No gene is listed for this step.

## C10-C20 isoprenoid biosynthesis, bacteria (module M00364, partly present)
1. Dimethylallyl diphosphate + Isopentenyl diphosphate <=> Geranyl diphosphate. Dimethylallyl diphosphate + Isopentenyl diphosphate <=> Diphosphate + Geranyl diphosphate (R01658, EC 2.5.1.1). Catalysed by geranylgeranyl diphosphate synthase, type II: Cs308_0380.
2. Geranyl diphosphate + Isopentenyl diphosphate <=> trans,trans-Farnesyl diphosphate. Geranyl diphosphate + Isopentenyl diphosphate <=> Diphosphate + trans,trans-Farnesyl diphosphate (R02003, EC 2.5.1.10). Catalysed by geranylgeranyl diphosphate synthase, type II: Cs308_0380.
3. trans,trans-Farnesyl diphosphate + Isopentenyl diphosphate <=> Geranylgeranyl diphosphate. trans,trans-Farnesyl diphosphate + Isopentenyl diphosphate <=> Diphosphate + Geranylgeranyl diphosphate (R02061, EC 2.5.1.29). Catalysed by geranylgeranyl diphosphate synthase, type II: Cs308_0380.

## CMP-KDO biosynthesis, ribulose-5P => CMP-KDO (module M00063, partly present)
1. D-Ribulose 5-phosphate <=> D-Arabinose 5-phosphate. D-Arabinose 5-phosphate <=> D-Ribulose 5-phosphate (R01530, EC 5.3.1.13). Catalysed by arabinose-5-phosphate isomerase: Cs308_0150.
2. D-Arabinose 5-phosphate <=> 3-Deoxy-D-manno-octulosonate 8-phosphate. 3-Deoxy-D-manno-octulosonate 8-phosphate + Orthophosphate <=> Phosphoenolpyruvate + D-Arabinose 5-phosphate + H2O (R03254, EC 2.5.1.55). Catalysed by 2-dehydro-3-deoxyphosphooctonate aldolase (KDO 8-P synthase): Cs308_0356.
3. 3-Deoxy-D-manno-octulosonate 8-phosphate <=> 3-Deoxy-D-manno-octulosonate. Reaction R03350. No gene is listed for this step.
4. 3-Deoxy-D-manno-octulosonate <=> CMP-3-deoxy-D-manno-octulosonate. CTP + 3-Deoxy-D-manno-octulosonate <=> Diphosphate + CMP-3-deoxy-D-manno-octulosonate (R03351, EC 2.7.7.38). Catalysed by 3-deoxy-manno-octulosonate cytidylyltransferase (CMP-KDO synthetase): Cs308_0818.

## C1-unit interconversion, prokaryotes (module M00140, partly present)
1. Tetrahydrofolate <=> 5,10-Methylenetetrahydrofolate. 5,10-Methylenetetrahydrofolate + Glycine + H2O <=> Tetrahydrofolate + L-Serine (R00945, EC 2.1.2.1). Catalysed by glycine hydroxymethyltransferase: Cs308_0145.
2. 5,10-Methylenetetrahydrofolate <=> 5,10-Methenyltetrahydrofolate. 5,10-Methylenetetrahydrofolate + NADP+ <=> 5,10-Methenyltetrahydrofolate + NADPH (R01220, EC 1.5.1.5). Catalysed by methylenetetrahydrofolate dehydrogenase (NADP+) / methenyltetrahydrofolate cyclohydrolase: Cs308_0910.
3. 5,10-Methenyltetrahydrofolate <=> 10-Formyltetrahydrofolate. 5,10-Methenyltetrahydrofolate + H2O <=> 10-Formyltetrahydrofolate + H+ (R01655, EC 3.5.4.9). Catalysed by methylenetetrahydrofolate dehydrogenase (NADP+) / methenyltetrahydrofolate cyclohydrolase: Cs308_0910.
4. 10-Formyltetrahydrofolate <=> Tetrahydrofolate. Reaction R00943. No gene is listed for this step.

## Guanine ribonucleotide biosynthesis, IMP => GDP,GTP (module M00050, partly present)
1. IMP <=> Xanthosine 5'-phosphate. Reaction R01130. No gene is listed for this step.
2. Xanthosine 5'-phosphate <=> GMP. Reaction R01230 or R01231. No gene is listed for this step.
3. GMP <=> GDP. ATP + GMP <=> ADP + GDP (R00332, EC 2.7.4.8). Catalysed by guanylate kinase: Cs308_0735.
4. GDP <=> GTP. ATP + GDP <=> ADP + GTP (R00330, EC 2.7.4.6). Catalysed by nucleoside-diphosphate kinase: Cs308_0248.

## Lipoic acid biosynthesis, plants and bacteria, octanoyl-ACP => dihydrolipoyl-E2/H (module M00881, partly present)
1. Octanoyl-[acp] <=> [Lipoyl-carrier protein E2]-N6-octanoyl-L-lysine. Reaction R12427. No gene is listed for this step.
2. [Lipoyl-carrier protein E2]-N6-octanoyl-L-lysine <=> Enzyme N6-(dihydrolipoyl)lysine. [Lipoyl-carrier protein E2]-N6-octanoyl-L-lysine + [Fe-S] cluster scaffold protein carrying a [4Fe-4S]2+ cluster + 2 S-Adenosyl-L-methionine + 2 Reduced [2Fe-2S] ferredoxin + 8 H+ <=> Enzyme N6-(dihydrolipoyl)lysine + [Fe-S] cluster scaffold protein + 2 Hydrogen sulfide + 4 Fe2+ + 2 L-Methionine + 2 5'-Deoxyadenosine + 2 Oxidized [2Fe-2S] ferredoxin (R12423, EC 2.8.1.8). Catalysed by lipoyl synthase: Cs308_0458.
3. From the substrate of step 1: Octanoyl-[acp] <=> [Glycine cleavage system H]-N6-octanoyl-L-lysine. Reaction R12428. No gene is listed for this step.
4. [Glycine cleavage system H]-N6-octanoyl-L-lysine <=> Dihydrolipoylprotein. [Glycine cleavage system H]-N6-octanoyl-L-lysine + [Fe-S] cluster scaffold protein carrying a [4Fe-4S]2+ cluster + 2 S-Adenosyl-L-methionine + 2 Reduced [2Fe-2S] ferredoxin + 8 H+ <=> Dihydrolipoylprotein + [Fe-S] cluster scaffold protein + 2 Hydrogen sulfide + 4 Fe2+ + 2 L-Methionine + 2 5'-Deoxyadenosine + 2 Oxidized [2Fe-2S] ferredoxin (R12424, EC 2.8.1.8). Catalysed by lipoyl synthase: Cs308_0458.

## Guanine ribonucleotide degradation, GMP => Urate (module M00959, partly present)
1. GMP <=> Guanosine. GMP + H2O <=> Guanosine + Orthophosphate (R01227, EC 3.1.3.5). Catalysed by 5'/3'-nucleotidase: Cs308_0839.
2. Guanosine <=> Guanine. Guanosine + Orthophosphate <=> Guanine + alpha-D-Ribose 1-phosphate (R02147, EC 2.4.2.1). Catalysed by purine-nucleoside/S-methyl-5'-thioadenosine phosphorylase / adenosine deaminase: Cs308_0937.
3. Guanine <=> Xanthine. Reaction R01676. No gene is listed for this step.
4. Xanthine <=> Urate. Reaction R02103 or R02107. No gene is listed for this step.

## Further reactions
5'-Methylthioadenosine <=> S-Methyl-5-thio-D-ribose 1-phosphate. 5'-Methylthioadenosine + Orthophosphate <=> Adenine + S-Methyl-5-thio-D-ribose 1-phosphate (R01402, EC 2.4.2.28). Catalysed by purine-nucleoside/S-methyl-5'-thioadenosine phosphorylase / adenosine deaminase: Cs308_0937.
trans-Anhydromevalonate 5-phosphate <=> Isopentenyl phosphate. trans-Anhydromevalonate 5-phosphate <=> Isopentenyl phosphate + CO2 (R12895, EC 4.1.1.126). Catalysed by flavin prenyltransferase: Cs308_0841.
D-Fructose 6-phosphate <=> D-Fructose 1,6-bisphosphate. ATP + D-Fructose 6-phosphate <=> ADP + D-Fructose 1,6-bisphosphate (R00756, EC 2.7.1.11). Catalysed by 6-phosphofructokinase 1: Cs308_0776.
Glycine <=> Ammonia. Glycine + Tetrahydrofolate + NAD+ <=> 5,10-Methylenetetrahydrofolate + Ammonia + CO2 + NADH + H+ (R01221, EC 1.4.1.27). Catalysed by dihydrolipoyl dehydrogenase: Cs308_0459; glycine cleavage system H protein: Cs308_0996.
Demethylmenaquinol <=> Menaquinol. Demethylmenaquinol + S-Adenosyl-L-methionine <=> Menaquinol + S-Adenosyl-L-homocysteine (R09736, EC 2.1.1.163). Catalysed by demethylmenaquinone methyltransferase / 2-methoxy-6-polyprenyl-1,4-benzoquinol methylase: Cs308_0140.
4-Hydroxybenzoate + all-trans-Polyprenyl diphosphate <=> 4-Hydroxy-3-polyprenylbenzoate. all-trans-Polyprenyl diphosphate + 4-Hydroxybenzoate <=> 4-Hydroxy-3-polyprenylbenzoate + Diphosphate (R05000, EC 2.5.1.39). Catalysed by 4-hydroxybenzoate polyprenyltransferase: Cs308_0842.
4-Hydroxy-3-polyprenylbenzoate <=> 2-Polyprenylphenol. 2-Polyprenylphenol + CO2 <=> 4-Hydroxy-3-polyprenylbenzoate (R04985, EC 4.1.1.98). Catalysed by flavin prenyltransferase: Cs308_0841.
2-Methoxy-6-all-trans-polyprenyl-1,4-benzoquinol <=> 5-Methoxy-2-methyl-3-(all-trans-polyprenyl)benzene-1,4-diol. S-Adenosyl-L-methionine + 2-Methoxy-6-all-trans-polyprenyl-1,4-benzoquinol <=> S-Adenosyl-L-homocysteine + 5-Methoxy-2-methyl-3-(all-trans-polyprenyl)benzene-1,4-diol (R09737, EC 2.1.1.201). Catalysed by demethylmenaquinone methyltransferase / 2-methoxy-6-polyprenyl-1,4-benzoquinol methylase: Cs308_0140.
4-Methyl-2-oxopentanoate + Thiamin diphosphate <=> 3-Methyl-1-hydroxybutyl-ThPP + CO2 (R07601, EC 1.2.4.4). Catalysed by 2-oxoisovalerate dehydrogenase E1 component: Cs308_0022.
3-Methyl-1-hydroxybutyl-ThPP + Enzyme N6-(lipoyl)lysine <=> [Dihydrolipoyllysine-residue (2-methylpropanoyl)transferase] S-(3-methylbutanoyl)dihydrolipoyllysine + Thiamin diphosphate (R07602, EC 1.2.4.4). Catalysed by 2-oxoisovalerate dehydrogenase E1 component: Cs308_0022.
D-Mannose 6-phosphate <=> D-Mannose 1-phosphate (R01818, EC 5.4.2.8). Catalysed by phosphomannomutase: Cs308_0007.
Oxaloacetate <=> L-Aspartate. L-Aspartate + 2-Oxoglutarate <=> Oxaloacetate + L-Glutamate (R00355, EC 2.6.1.1). Catalysed by aspartate aminotransferase: Cs308_0372.
Anthraniloyl-CoA <=> 2-Methylquinolin-4-ol. Anthraniloyl-CoA + 2 Malonyl-CoA <=> 2-Methylquinolin-4-ol + 3 CO2 + 3 CoA (R12049, EC 2.3.1.-). Catalysed by acyl carrier protein: Cs308_0867.
Orotate + 5-Phospho-alpha-D-ribose 1-diphosphate <=> Orotidine 5'-phosphate. Orotidine 5'-phosphate + Diphosphate <=> Orotate + 5-Phospho-alpha-D-ribose 1-diphosphate (R01870, EC 2.4.2.10). Catalysed by orotate phosphoribosyltransferase: Cs308_0236.
Starch <=> Maltodextrin. Starch + n H2O <=> (n+1) Maltodextrin (R11261, EC 3.2.1.68). Catalysed by isoamylase: Cs308_0951.
3-[(1-Carboxyvinyl)oxy]benzoate <=> 6-Amino-6-deoxyfutalosine. S-Adenosyl-L-methionine + 3-[(1-Carboxyvinyl)oxy]benzoate + H2O <=> 6-Amino-6-deoxyfutalosine + L-Methionine + HCO3- (R10667, EC 2.5.1.120). Catalysed by aminodeoxyfutalosine synthase: Cs308_0138.
Dehypoxanthine futalosine <=> Cyclic dehypoxanthine futalosine. Dehypoxanthine futalosine + S-Adenosyl-L-methionine <=> Cyclic dehypoxanthine futalosine + 5'-Deoxyadenosine + L-Methionine (R08588, EC 1.21.98.1). Catalysed by cyclic dehypoxanthinyl futalosine synthase: Cs308_0540.
(2R)-3-Sulfolactate <=> 3-Sulfopyruvate. (2R)-3-Sulfolactate + NAD+ <=> 3-Sulfopyruvate + NADH + H+ (R07136, EC 1.1.1.37). Catalysed by malate dehydrogenase: Cs308_0650.
L-Tyrosine <=> 3-(4-Hydroxyphenyl)pyruvate. L-Tyrosine + 2-Oxoglutarate <=> 3-(4-Hydroxyphenyl)pyruvate + L-Glutamate (R00734, EC 2.6.1.1). Catalysed by aspartate aminotransferase: Cs308_0372.
